Subdoligranulum variabile DSM 15176 (cgj-tang/MAMBO_MCMC_run): Histidine metabolism
Organism: Subdoligranulum variabile DSM 15176
12 reactions and 24 genes.
The model file names no subsystems; reactions are grouped by the subsystem or pathway that their identifiers have in BiGG, VMH, KEGG or MetaCyc, so a group may be only a fragment of its pathway.

1. histidinol-phosphatase, EC 3.1.3.15
   H2O + L-Histidinol phosphate → L-Histidinol + phosphate  (cytosol)
   Genes: 411471.5.peg.2712 [g643] or 411471.5.peg.3450 [g644]

2. histidinol dehydrogenase, EC 1.1.1.23
   H2O + L-Histidinol + 2 NAD+ → 3 H+ + L-histidine + 2 NADH  (cytosol)
   Genes: 411471.5.peg.2706 [g639] or 411471.5.peg.3444 [g640]

3. L-histidinol:NAD+ oxidoreductase
   L-Histidinol + NAD+ ⇌ H+ + L-Histidinal + NADH  (cytosol)
   Genes: 0000000.0.peg.2706 [g641] or 0000000.0.peg.3444 [g642]

4. L-histidinal:NAD+ oxidoreductase
   H2O + L-Histidinal + NAD+ → 2 H+ + L-histidine + NADH  (cytosol)
   Genes: 0000000.0.peg.2706 [g641] or 0000000.0.peg.3444 [g642]

5. Imidazole acetaldeyde dehydrogenase, EC 1.2.1.3
   H2O + imidazole-4-acetaldehyde + NAD+ → 2 H+ + imidazol-4-ylacetate + NADH  (cytosol)
   Genes: 0000000.0.peg.4998 [g43] or 0000000.0.peg.885 [g44]

6. phosphoribosylpyrophosphate synthetase, EC 2.7.6.1
   ATP + alpha-D-Ribose 5-phosphate ⇌ AMP + H+ + 5-Phospho-alpha-D-ribose 1-diphosphate  (cytosol)
   Genes: 0000000.0.peg.1472 [g949] or 0000000.0.peg.4525 [g950]

7. ATP phosphoribosyltransferase, EC 2.4.2.17
   ATP + 5-Phospho-alpha-D-ribose 1-diphosphate → Diphosphate + 1-(5-Phosphoribosyl)-ATP  (cytosol)
   Genes: 411471.5.peg.2705 [g227] or 411471.5.peg.3443 [g228]

8. phosphoribosyl-ATP pyrophosphatase, EC 3.6.1.31
   H2O + 1-(5-Phosphoribosyl)-ATP → H+ + Diphosphate + 1-(5-Phosphoribosyl)-AMP  (cytosol)
   Genes: 0000000.0.peg.2711 [g937] or 0000000.0.peg.3449 [g938]

9. phosphoribosyl-AMP cyclohydrolase, EC 3.5.4.19
   H2O + 1-(5-Phosphoribosyl)-AMP → 1-(5-Phosphoribosyl)-5-[(5-phosphoribosylamino)methylideneamino]imidazole-4-carboxamide  (cytosol)
   Genes: 0000000.0.peg.2711 [g937] or 0000000.0.peg.3449 [g938]

10. 1-(5-phosphoribosyl)-5-[(5-phosphoribosylamino)methylideneamino)imidazole-4-carboxamide isomerase, EC 5.3.1.16
   1-(5-Phosphoribosyl)-5-[(5-phosphoribosylamino)methylideneamino]imidazole-4-carboxamide ⇌ 5-[(5-phospho-1-deoxyribulos-1-ylamino)methylideneamino]-1-(5-phosphoribosyl)imidazole-4-carboxamide  (cytosol)
   Genes: 0000000.0.peg.2709 [g943] or 0000000.0.peg.3447 [g944]

11. Imidazole-glycerol-3-phosphate synthase, EC 2.4.2.-
   L-glutamine + 5-[(5-phospho-1-deoxyribulos-1-ylamino)methylideneamino]-1-(5-phosphoribosyl)imidazole-4-carboxamide → 5-Amino-1-(5-Phospho-D-ribosyl)imidazole-4-carboxamide + D-erythro-1-(Imidazol-4-yl)glycerol 3-phosphate + L-glutamate(1-) + H+  (cytosol)
   Genes: 411471.5.peg.1751 [g661] or 411471.5.peg.2708 [g662] or 411471.5.peg.3446 [g663] or 411471.5.peg.3850 [g613] or 411471.5.peg.4808 [g664] or 411471.5.peg.581 [g614]

12. imidazoleglycerol-phosphate dehydratase, EC 4.2.1.19
   D-erythro-1-(Imidazol-4-yl)glycerol 3-phosphate → H2O + 3-(Imidazol-4-yl)-2-oxopropyl phosphate  (cytosol)
   Genes: 411471.5.peg.2234 [g665] or 411471.5.peg.2971 [g666]

Genes: 411471.5.peg.2705, 411471.5.peg.3443, 411471.5.peg.2706, 411471.5.peg.3444, 0000000.0.peg.2706, 0000000.0.peg.3444, 411471.5.peg.2712, 411471.5.peg.3450, 411471.5.peg.1751, 411471.5.peg.2708, 411471.5.peg.3446, 411471.5.peg.3850, 411471.5.peg.4808, 411471.5.peg.581, 411471.5.peg.2234, 411471.5.peg.2971, 0000000.0.peg.4998, 0000000.0.peg.885, 0000000.0.peg.2711, 0000000.0.peg.3449, 0000000.0.peg.2709, 0000000.0.peg.3447, 0000000.0.peg.1472, 0000000.0.peg.4525